AGORA2 Helicobacter pylori Hp H 24c: Flavonoid, isoflavonoid, and polyphenol metabolism
Organism: Helicobacter pylori Hp H 24c
13 reactions and 8 genes.
Reactions are grouped by the subsystem they have in other AGORA2 strains.

1. Gamma-Coniceine reductase (GCNCNR)
   gamma-Coniceine + Nicotinamide adenine dinucleotide phosphate - reduced <=> Coniine + Nicotinamide adenine dinucleotide phosphate  (cytoplasm)
   Genes: WP_001169419.1

2. hydroxycinnamoyl-CoA:anthocyanidin 3,5-diglucoside 5-O-glucoside-6-O-hydroxycinnamoyltransferase (HCCOAHCLT)
   Caffeoyl-CoA + Pelargonidin 3,5-di-beta-D-glucoside <=> Coenzyme A + proton + Pelargonidin 3-glucoside 5-caffeoylglucoside  (cytoplasm)
   Genes: AYS49_RS03640

3. hydroxycinnamoyl-CoA:anthocyanidin 3,5-diglucoside 5-O-glucoside-6-O-hydroxycinnamoyltransferase (HCCOAHCMLT)
   Caffeoyl-CoA + Delphinidin 3,5-diglucoside <=> Coenzyme A + Delphinidin 3-glucoside 5-caffoyl-glucoside + proton  (cytoplasm)
   Genes: AYS49_RS03640

4. hydroxycinnamoyl-CoA:anthocyanidin 3,5-diglucoside 5-O-glucoside-6-O-hydroxycinnamoyltransferase (HCCOAHCT)
   4-coumaroyl-CoA(4-) + Pelargonidin 3,5-di-beta-D-glucoside <=> Pelargonidin 3-O-beta-D-glucoside 5-O-(6-coumaroyl-beta-D-glucoside) + Coenzyme A  (cytoplasm)
   Genes: AYS49_RS03640

5. hydroxycinnamoyl-CoA:anthocyanidin 3,5-diglucoside 5-O-glucoside-6-O-hydroxycinnamoyltransferase (HCLCOAHCT)
   4-coumaroyl-CoA(4-) + Delphinidin 3,5-diglucoside <=> Delphinidin 3-O-beta-D-glucoside 5-O-(6-coumaroyl-beta-D-glucoside) + Coenzyme A  (cytoplasm)
   Genes: AYS49_RS03640

6. hydroxycinnamoyl-CoA:anthocyanidin 3,5-diglucoside 5-O-glucoside-6-O-hydroxycinnamoyltransferase (HCMLCOAHCLT)
   Caffeoyl-CoA + Cyanin <=> Cyanidin 3-glucoside 5-caffeoylglucoside + Coenzyme A + proton  (cytoplasm)
   Genes: AYS49_RS03640

7. hydroxycinnamoyl-CoA:anthocyanidin 3,5-diglucoside 5-O-glucoside-6-O-hydroxycinnamoyltransferase (HCMLCOAHCT)
   4-coumaroyl-CoA(4-) + Cyanin <=> Cyanidin 3-O-beta-D-glucoside 5-O-(6-coumaroyl-beta-D-glucoside) + Coenzyme A  (cytoplasm)
   Genes: AYS49_RS03640

8. Malonyl-CoA:anthranilate N-malonyltransferase (MCOAMT)
   anthranilate + Malonyl-CoA <=> Coenzyme A + N-Malonylanthranilate  (cytoplasm)
   Genes: AYS49_RS03345

9. S-adenosyl-L-methionine:16-methoxy-2,3-dihydro-3-hydroxytabersonine N-methyltransferase (MDHHTMT)
   16-Methoxy-2,3-dihydro-3-hydroxytabersonine + S-Adenosyl-L-methionine <=> S-Adenosyl-L-homocysteine + Deacetoxyvindoline + proton  (cytoplasm)
   Genes: WP_000062728.1 or AYS49_RS02270

10. S-Adenosyl-L-methionine:5,7,4-trihydroxyflavone 4-O-methyltransferase (SMTHFMT)
   S-Adenosyl-L-methionine + Apigenin <=> Acacetin + S-Adenosyl-L-homocysteine + proton  (cytoplasm)
   Genes: AYS49_RS04695

11. (R)-mandelate:NAD+ 2-oxidoreductase (MNDLTOR)
   Nicotinamide adenine dinucleotide + (R)-Mandelate <=> Benzoylformate + proton + Nicotinamide adenine dinucleotide - reduced  (cytoplasm)
   Genes: WP_000860875.1 or AYS49_RS06050

12. (R)-(+)-Citronellal:NAD+ Oxidoreductase (RCTRNLOR)
   Water + Nicotinamide adenine dinucleotide + (R)-(+)-Citronellal <=> Citronellate + 2 proton + Nicotinamide adenine dinucleotide - reduced  (cytoplasm)
   Genes: AYS49_RS06050 or WP_000860875.1

13. (S)-(-)-Citronellal:NAD+ Oxidoreductase (SCTRNLOR)
   Water + Nicotinamide adenine dinucleotide + (S)-3,7-Dimethyloct-6-enal <=> Citronellate + 2 proton + Nicotinamide adenine dinucleotide - reduced  (cytoplasm)
   Genes: WP_000860875.1 or AYS49_RS06050

Genes: WP_001169419.1, AYS49_RS03640, AYS49_RS03345, WP_000062728.1, AYS49_RS02270, WP_000860875.1, AYS49_RS06050, AYS49_RS04695